One subsystem of Burkholderia.gladioli_7_model (LanCong07/maize), a genome-scale metabolic model of Burkholderia gladioli: 3 reactions and 1 gene.
The model file names no subsystems; reactions are grouped by the subsystem or pathway that their identifiers have in BiGG, VMH, KEGG or MetaCyc, so a group may be only a fragment of its pathway.

reaction | equation | compartment | EC | gene rule | PMID
Adenosylhomocysteinase | S-Adenosyl-L-homocysteine + H2O <-> Adenosine + L-Homocysteine | cytosol | 3.3.1.1 | bin2_fa_60 | -
Homocysteine Methyltransferase | L-Homocysteine + S-Methyl-L-methionine -> H+ + 2 L-Methionine | cytosol | 2.1.1.10 | - | -
MS_1 | L-Homocysteine + 5 Methyltetrahydropteroyltri L glutamate C25H36N8O12 <-> Tetrahydropteroyltri L glutamate C24H34N8O12 + L-Methionine | cytosol | - | - | -

Subsystem: Methionine Metabolism